One subsystem of acIB-AMD-7 (joshamilton/Hamilton_acI_2017), a genome-scale metabolic model of an organism or community that the file does not name: 4 reactions and 5 genes.
The model file names no subsystems; reactions are grouped by the subsystem or pathway that their identifiers have in BiGG, VMH, KEGG or MetaCyc, so a group may be only a fragment of its pathway.

1. (S)-4-Amino-5-oxopentanoate 4,5-aminomutase, EC 5.4.3.8
   5-Aminolevulinate <=> L-Glutamate1-semialdehyde  (cytosol)
   Genes: acIB-AMD-7_CDS_1105

2. Heme O synthase, EC 2.5.1.-
   Heme + Farnesyldiphosphate <=> hemeO  (cytosol)
   Genes: acIB-AMD-7_CDS_1508 or acIB-AMD-7_CDS_1451

3. L-Glutamate:tRNA(Glu) ligase (AMP-forming), EC 6.1.1.17, 6.1.1.24
   L-Glutamate + tRNA-Glu => L-Glutamyl-tRNA-Glu  (cytosol)
   Genes: acIB-AMD-7_CDS_1830

4. Coproporphyrinogen:oxygen oxidoreductase(decarboxylating), EC 1.3.3.3
   CoproporphyrinogenIII <=> ProtoporphyrinogenIX  (cytosol)
   Genes: acIB-AMD-7_CDS_1136

Subsystem: Porphyrin and chlorophyll metabolism